One subsystem of AGORA2 Bacillus cereus str Schrouff, a genome-scale metabolic model of Bacillus cereus str Schrouff, version 2.01: 13 reactions and 27 genes.

reaction | equation | compartment | EC | gene rule | PMID
Phosphoacetylglucosamine Mutase | N-acetyl-D-glucosamine 6-phosphate(2-) ⇌ N-Acetyl-D-glucosamine 1-phosphate | cytosol | 5.4.2.3 | IAW_RS03975 or WP_001046081.1 | -
UDP-N-Acetylglucosamine Diphosphorylase | N-Acetyl-D-glucosamine 1-phosphate + H+ + UTP → Diphosphate + UDP-N-acetyl-alpha-D-glucosamine(2-) | cytosol | 2.7.7.23 | 718221.3.4887_5_4.peg | -
UDP-N-acetylglucosamine 2-epimerase | UDP-N-acetyl-alpha-D-glucosamine(2-) ⇌ UDP-N-acetyl-D-mannosamine | cytosol | 5.1.3.14 | IAW_RS22795 or WP_000140145.1 | -
beta-1,4-N-acetylmannosaminyltransferase | UDP-N-acetyl-D-mannosamine + Undecaprenyl diphospho N-acetyl-glucosamine ⇌ N-Acetyl-beta-D-mannosaminyl-1,4-N-acetyl-D- glucosaminyldiphosphoundecaprenol + H+ + UDP | cytosol | 2.4.1.187 | IAW_RS10365 or IAW_RS23925 | -
UDP-N-acetyl-D-glucosamine 2-epimerase (Hydrolysis) | H2O + UDP-N-acetyl-alpha-D-glucosamine(2-) ⇌ N-acetyl-D-mannosamine + H+ + UDP | cytosol | 3.2.1.183, 5.1.3.14, 5.1.3.7 | IAW_RS22795 or WP_000140145.1 | -
N-acetylneuraminate synthase | N-acetyl-D-mannosamine + H2O + Phosphoenolpyruvate → N-acetylneuraminate + phosphate | cytosol | 2.5.1.56, 4.1.3.19 | IAW_RS07395 | -
UDP-N-Acetylglucosamine 4-Epimerase | UDP-N-acetyl-alpha-D-glucosamine(2-) ⇌ UDP-N-acetyl-D-galactosamine(2-) | cytosol | 5.1.3.7 | WP_014895201.1 or WP_000723120.1 or IAW_RS24085 or IAW_RS08010 or IAW_RS26605 or IAW_RS07370 | -
UDP-N-acetylglucosamine 1-carboxyvinyltransferase (EC 2.5.1.7) | Phosphoenolpyruvate + UDP-N-acetyl-alpha-D-glucosamine(2-) ⇌ phosphate + UDP-N-acetyl-3-O-(1-carboxyvinyl)-D-glucosamine | cytosol | 2.5.1.7 | WP_016078211.1 or WP_000411275.1 or IAW_RS23285 or IAW_RS23515 | -
N-Acetylglucosamine-6-Phosphate Deacetylase | N-acetyl-D-glucosamine 6-phosphate(2-) + H2O → Acetate + D-Glucosamine 6-phosphate | cytosol | 3.5.1.25 | WP_016077279.1 or IAW_RS04145 | -
Glucosamine-6-Phosphate Deaminase | D-Glucosamine 6-phosphate + H2O → D-Fructose 6-phosphate + Ammonium | cytosol | 3.5.99.6 | IAW_RS04150 or WP_016077280.1 | -
Glutamine-Fructose-6-Phosphate Transaminase | D-Fructose 6-phosphate + L-glutamine → D-Glucosamine 6-phosphate + L-glutamate | cytosol | 2.6.1.16 | 718221.3.6168.peg | -
CDPglucose 4,6-hydro-lyase | CDPglucose → CDP-4-dehydro-6-deoxy-D-glucose + H2O | cytosol | 4.2.1.45 | (IAW_RS08020 or IAW_RS07290) or (WP_000416938.1 or IAW_RS06565) | -
UDPglucosamine 4-epimerase | UDP-glucosamine ⇌ UDP-galactosamine | cytosol | - | IAW_RS24085 or IAW_RS08010 or IAW_RS07370 or IAW_RS26605 or WP_014895201.1 or WP_000723120.1 | -

Subsystem: Aminosugar metabolism